AGORA2 Clostridioides difficile QCD 66c26, a genome-scale metabolic model of Clostridioides difficile QCD 66c26: subsystems with one or two reactions

Chlorocyclohexane and chlorobenzene degradation
1. 2-chloro-2,5-dihydro-5-oxofuran-2-acetate lyase (decyclizing) (2CLDHOFAL)
   2-Chloro-cis,cis-muconate + H+ <=> Hydrochloric Acid + trans-4-Carboxymethylenebut-2-en-4-olide  (cytosol)
   Genes: WP_009893600.1
2. (2R)-2-chloro-2,5-dihydro-5-oxofuran-2-acetate lyase (ring-opening) (2RCDHOFAL)
   2-Chloro-2,5-dihydro-5-oxofuran-2-acetate <=> 3-Chloro-cis,cis-muconate + H+  (cytosol)
   Genes: WP_009893600.1

Cyanoamino acid metabolism
1. 3-cyano-L-alanine carboxy-lyase (3-aminopropiononitrile-forming) (3CALACL)
   L-3-Cyanoalanine + 2 H+ <=> 3-Aminopropiononitrile + CO2  (cytosol)
   Genes: WP_009893631.1
2. (Z)-phenylacetaldehyde-oxime hydro-lyase (PACALDOHL)
   (Z)-Phenylacetaldehyde oxime <=> Benzyl cyanide + H2O  (cytosol)
   Genes: QAC_RS0208420 or WP_003437830.1 or QAC_RS0217655 or WP_009888277.1

Steroid metabolism
1. Acetyl-CoA:cortisol O-acetyltransferase (ACCOACORAT)
   Acetyl-CoA + cortisol <=> CoA + Hydrocortisone acetate  (cytosol)
   Genes: epsC

Tropane, piperidine and pyridine alkaloid biosynthesis
1. acetyl-CoA:pseudotropine O-acetyltransferase (ACCOAOAT)
   Acetyl-CoA + Pseudotropine <=> Acetylpseudotropine + CoA  (cytosol)
   Genes: KNZ77_RS11910 or KNZ77_RS03910 or ptb
2. acyl-CoA:pseudotropine O-acyltransferase (ACOAOAT)
   Acyl coenzyme A + Pseudotropine <=> CoA + H+ + O-Acylpseudotropine  (cytosol)
   Genes: ptb or KNZ77_RS03910 or KNZ77_RS11910

Phosphonate and phosphinate metabolism
1. 2 aminoethylphosphonate pyruvate transaminase (AEPPT), EC 2.6.1.37
   (2-Aminoethyl)phosphonate + Pyruvate => L-alanine + Phosphonoacetaldehyde  (cytosol)
   Genes: QAC_RS0214435

Tetrahydrobiopterin metabolism
1. Sepiapterin aminohydrolase (APTRNAH)
   H2O + H+ + Sepiapterin <=> Ammonium + Xanthopterin-B2  (cytosol)
   Genes: QAC_RS0213655
2. GTP Cyclohydrolase I (GTPCI), EC 3.5.4.16
   GTP + H2O => 7,8-dihydroneopterin 3-triphosphate(4-) + Formate + H+  (cytosol)
   Genes: 455631.3.3230_1.peg

Atrazine degradation
1. biuret amidohydrolase (BUAMDH)
   Biuret + H2O <=> Allophanate + Ammonium  (cytosol)
   Genes: QAC_RS0213045 or QAC_RS0209075 or def or def
2. Biuret amidohydrolase (BURTADH)
   Biuret + H2O + H+ <=> CO2 + Ammonium + Urea  (cytosol)
   Genes: def or def or QAC_RS0209075 or QAC_RS0213045

C5-branched dibasic acid metabolism
1. (3S)-citryl-CoA oxaloacetate-lyase (acetyl-CoA-forming) (CCOAOAAL)
   (3S)-Citryl-CoA <=> Acetyl-CoA + H+ + Oxaloacetate  (cytosol)
   Genes: WP_003438164.1 or WP_003438634.1 or QAC_RS0207115

Caffeine metabolism
1. Caffeate carboxy-lyase (CFTCL)
   trans-caffeate + H+ <=> 3,4-Dihydroxystyrene + CO2  (cytosol)
   Genes: WP_009893631.1

Toluene degradation
1. 4-Carboxymethyl-4-methylbut-2-en-1,4-olide methylmutase (CMMBMM)
   4-Methylmuconolactone <=> 3-Methylmuconolactone  (cytosol)
   Genes: WP_003425290.1

Polyketide sugar unit biosynthesis
1. CDP-4-dehydro-3,6-dideoxy-D-glucose:NAD+ 3-oxydoreductase (DHDDOGOR)
   CDP-4-dehydro-3-6-dideoxy-D-glucose + H2O + NAD+ <=> CDP-4-dehydro-6-deoxy-D-glucose + H+ + NADH  (cytosol)
   Genes: WP_009890220.1
2. CDP-4-dehydro-3,6-dideoxy-D-glucose:NADP+ 3-oxydoreductase (DHDGOR)
   CDP-4-dehydro-3-6-dideoxy-D-glucose + H2O + NADP+ <=> CDP-4-dehydro-6-deoxy-D-glucose + H+ + NADPH  (cytosol)
   Genes: WP_009890220.1

Aminobenzoate degradation
1. Dihydrophloroglucinol hydrolase (DHPGH)
   Dihydrophloroglucinol + H2O <=> 3-Hydroxy-5-oxohexanoate + H+  (cytosol)
   Genes: QAC_RS0217455

Nicotine degradation
1. 2,6-dihydroxypseudooxynicotine hydrolase (DHPONHL)
   2,6-Dihydroxypseudooxynicotine + H2O <=> 2,6-Dihydroxypyridine + 4-Methylaminobutyrate + H+  (cytosol)
   Genes: QAC_RS0217455

Vitamin C metabolism
1. 2, 3-Dioxo-L-Gulonate Decarboxylase (L-Lyxonate-Forming) (DOGULND1), EC 4.1.1.-
   (4R,5S)-4,5,6-trihydroxy-2,3-dioxohexanoate + H2O => CO2 + L-lyxonate  (cytosol)
   Genes: WP_009893631.1
2. 2, 3-Dioxo-L-Gulonate Decarboxylase (L-Xylonate-Forming) (DOGULND2), EC 4.1.1.-
   (4R,5S)-4,5,6-trihydroxy-2,3-dioxohexanoate + H2O => CO2 + L-xylonate  (cytosol)
   Genes: WP_009893631.1

Alkaloid synthesis
1. Ecgonine Isomerase, cytoplasmic (ECGISOc)
   ecgonine <=> pseudoecgonine  (cytosol)
   Genes: QAC_RS0202375

Ascorbate and aldarate metabolism
1. galactarate dehydratase (GALCTD), EC 4.2.1.42
   D-Galactarate => 5-Dehydro-4-deoxy-D-glucarate + H2O  (cytosol)
   Genes: WP_009891309.1 or (WP_009888050.1 or QAC_RS0201465)

Bile acid metabolism
1. Glycodeoxycholate hydrolysis by bile salt hydrolase (EC 3.5.1.24) (GDCABSHe)
   Glycodeoxycholic Acid + H2O => deoxycholic acid + Glycine + H+  (extracellular space)
   Genes: QAC_RS0213830 or QAC_RS0204100 or QAC_RS0214130 or QAC_RS0205005 or QAC_RS0214145 or QAC_RS0214080 or QAC_RS0206345 or QAC_RS0213955 or QAC_RS0200860 or QAC_RS0216090 or QAC_RS0205070 or QAC_RS0214125 or QAC_RS0214120 or QAC_RS0212110 or QAC_RS0214070 or KNZ77_RS10680 or QAC_RS0208080 or QAC_RS0214095 or WP_009891045.1 or WP_009893723.1 or QAC_RS0200245 or WP_009892871.1 or QAC_RS0211080 or QAC_RS0205015 or WP_009888582.1 or QAC_RS0211060 or QAC_RS0214105 or QAC_RS0209570 or QAC_RS0200240
2. Taurodeoxycholate hydrolysis by bile salt hydrolase (EC 3.5.1.24) (TDCABSHe)
   H2O + Taurodeoxycholic acid => deoxycholic acid + Taurine  (extracellular space)
   Genes: QAC_RS0214070 or QAC_RS0214125 or QAC_RS0205070 or QAC_RS0214120 or QAC_RS0212110 or QAC_RS0200860 or QAC_RS0216090 or QAC_RS0213955 or QAC_RS0206345 or QAC_RS0214130 or QAC_RS0214080 or QAC_RS0214145 or QAC_RS0205005 or QAC_RS0204100 or QAC_RS0213830 or QAC_RS0214105 or QAC_RS0209570 or QAC_RS0200240 or QAC_RS0211060 or QAC_RS0211080 or WP_009888582.1 or QAC_RS0205015 or QAC_RS0200245 or WP_009892871.1 or WP_009893723.1 or WP_009891045.1 or QAC_RS0214095 or QAC_RS0208080 or KNZ77_RS10680

tRNA Charging
1. glutamyl-tRNA reductase (GLUTRR), EC 1.2.1.70
   L-Glutamyl-tRNA(Glu) + H+ + NADPH => L-Glutamate 1-semialdehyde + NADP+ + tRNA (Glu)  (cytosol)
2. Glutamyl-tRNA synthetase (GLUTRS), EC 6.1.1.17
   ATP + L-glutamate + tRNA (Glu) => AMP + L-Glutamyl-tRNA(Glu) + Diphosphate  (cytosol)
   Genes: QAC_RS0200530

Biosynthesis of siderophore group nonribosomal peptides
1. isochorismatase (ICHORT), EC 3.3.2.1
   H2O + Isochorismate => 2,3-Dihydro-2,3-dihydroxybenzoate + Pyruvate  (cytosol)
   Genes: WP_009889225.1 or QAC_RS0206990
2. Isochorismate pyruvate-lyase (salicylate-forming) (SALCS2), EC 4.1.99.-
   Isochorismate => Pyruvate + Salicylic acid, o-Hydroxybenzoic acid  (cytosol)
   Genes: QAC_RS0201740 or splB

Lipopolysaccharide biosynthesis
1. 3-deoxy-manno-octulosonate cytidylyltransferase (KDOCT2), EC 2.7.7.38
   CTP + 3-Deoxy-D-manno-2-octulosonate => CMP-3-deoxy-D-manno-octulosonate + Diphosphate  (cytosol)
   Genes: KNZ77_RS10455 or QAC_RS0210800
2. dTDP-4-dehydrorhamnose reductase, reversible (TDPDRRr), EC 1.1.1.133
   dTDP-4-dehydro-6-deoxy-L-mannose(2-) + H+ + NADPH <=> dTDP-L-rhamnose + NADP+  (cytosol)
   Genes: QAC_RS0201450 or QAC_RS0201450

Taurine and hypotaurine metabolism
1. 3-Sulfoalanine Carboxy-Lyase (LCYSTCBOXL), EC 4.1.1.15, 4.1.1.29
   L-cysteate(1-) + H+ => CO2 + Taurine  (cytosol)
   Genes: QAC_RS0204625 or KNZ77_RS04770 or WP_009892114.1
2. L-arginine:taurine amidinotransferase (TAUAT)
   L-arginine + Taurine <=> Ornithine + Taurocyamine  (cytosol)
   Genes: QAC_RS0210645 or QAC_RS0211710 or QAC_RS0215475

Histone phosphorylation
1. [Protein]-L-serine epimerase (LSERE)
   Protein serine <=> [Protein]-D-serine  (cytosol)
   Genes: murI or QAC_RS0218170
2. ATP:protein-L-histidine N(pi)-phosphotransferase (PHPT)
   ATP + Protein histidine => ADP + H+ + Protein N-pros-phosphohistidine  (cytosol)
   Genes: QAC_RS0205645 or KNZ77_RS05735

Limonene and pinene degradation
1. cis-2-Methyl-5-isopropylhexa-2,5-dienal dehydrogenase (MIPHDDH)
   cis-2-Methyl-5-isopropylhexa-2,5-dienal + H2O + NAD+ <=> cis-2-Methyl-5-isopropylhexa-2,5-dienoic acid + 2 H+ + NADH  (cytosol)
   Genes: KNZ77_RS16025 or QAC_RS0216300
2. trans-2-Methyl-5-isopropylhexa-2,5-dienal dehydrogenase (TMIPHDH)
   H2O + NAD+ + trans-2-Methyl-5-isopropylhexa-2,5-dienal <=> 2 H+ + NADH + trans-2-Methyl-5-isopropylhexa-2,5-dienoic acid  (cytosol)
   Genes: QAC_RS0216300 or KNZ77_RS16025

Chloroalkane and chloroalkene degradation
1. 3-oxopropanoate synthase (MSAS), EC 4.1.1.-
   Acetaldehyde + CO2 => H+ + 3-oxopropanoate  (cytosol)
   Genes: WP_009893631.1

Naphthalene degradation
1. Spore photoproduct lyase (EC 4.1.99.-) (NP2MSUCCS)
   2-Methylnaphthalene + Fumarate => Naphthyl-2-methyl-succinic acid  (cytosol)
   Genes: splB or QAC_RS0201740

Oxalate metabolism
1. Oxalate:CoA ligase (AMP-forming) (OXACOAL), EC 6.2.1.8
   ATP + CoA + H+ + oxalate(2-) <=> AMP + oxalyl-CoA + Diphosphate  (cytosol)
   Genes: WP_009891970.1 or QAC_RS0217495

Oxidative phosphorylation
1. Inorganic Diphosphatase (PPA), EC 3.6.1.1
   H2O + Diphosphate => H+ + 2 phosphate  (cytosol)
   Genes: QAC_RS0202080 or WP_009888192.1

Vitamin A metabolism
1. Retinol Dehydrogenase (All-Trans) (RDH1), EC 1.1.1.1, 1.1.1.105
   NAD+ + All-trans-Retinol <=> H+ + NADH + All-trans-Retinal  (cytosol)
   Genes: QAC_RS0214740 or WP_003440005.1 or QAC_RS0211775 or QAC_RS0214950 or WP_009888114.1 or QAC_RS0215470 or QAC_RS0202085 or WP_009893327.1
2. Retinol Isomerase (11-Cis) (RETI1), EC 5.2.1.7
   All-trans-Retinol <=> 11-cis-retinol  (cytosol)
   Genes: WP_009891583.1

Lipoate metabolism
1. RE1944 (RE1944C), EC 2.3.1.65
   ATP + Lipoate <=> lipoyl-AMP(1-) + Diphosphate  (cytosol)
   Genes: QAC_RS0203825 or QAC_RS0208550 or QAC_RS0200505

Isoquinoline alkaloid biosynthesis
1. (R)-reticuline:NADP+ oxidoreductase (RTCLNOR)
   1,2-Dehydroreticulinium + NADPH <=> NADP+ + (R)-Reticuline  (cytosol)
   Genes: WP_009890251.1 or KNZ77_RS11765

Carbon fixation in photosynthetic organisms
1. Sedoheptulose 1,7-bisphosphate 1-phosphohydrolase (S17BPH)
   H2O + Sedoheptulose 1,7-bisphosphate => phosphate + Sedoheptulose 7-phosphate  (cytosol)
   Genes: QAC_RS0203845 or WP_009888546.1 or QAC_RS0211100

Selenoamino acid metabolism
1. Se-Adenosylselenohomocysteine Hydrolase (SEAHCYSHYD), EC 3.3.1.1
   H2O + Se-Adenosylselenohomocysteine => Adenosine + Selenohomocysteine  (cytosol)
   Genes: WP_009889225.1 or QAC_RS0206990
2. Selenophosphate Synthase (SELNPS), EC 2.7.9.3
   ATP + H2O + Selenide => AMP + phosphate + Selenophosphate  (cytosol)
   Genes: QAC_RS0212605 or (WP_009887960.1 or QAC_RS0200935)

ROS detoxification
1. Superoxide Dismutase (SPODM), EC 1.15.1.1
   2 H+ + 2 superoxide => Hydrogen peroxide + O2  (cytosol)
   Genes: QAC_RS0208435
2. hydrogen peroxide reductase (thioredoxin) (THIORDXi), EC 1.11.1.7
   Hydrogen peroxide + Reduced thioredoxin => 2 H2O + Oxidized thioredoxin  (cytosol)
   Genes: QAC_RS0208740 or QAC_RS0215080 or QAC_RS0211840 or WP_009893091.1

Others
1. triphosphoribosyl-dephospho-CoA synthase (TPRDPCOAS)
   ATP + Dephospho-CoA + H+ <=> Adenine + 2-(5-triphosphoribosyl)-3-dephospho-CoA  (cytosol)
   Genes: QAC_RS0217735 or upp or QAC_RS0213100
2. Peptide-methionine thioredoxin-disulfide S-oxidoreductase (TRDOXOX)
   H2O + Peptide-L-methionine + Oxidized thioredoxin <=> Peptide-L-methionine (R)-S-oxide + Reduced thioredoxin  (cytosol)
   Genes: QAC_RS0210965

Unassigned
1. ATP:(R)-Glycerate 3-Phosphotransferase Ec:2.7.1.31 (r0339)
   ATP + D-glycerate => 3-Phospho-D-glycerate + ADP + H+  (cytosol)
   Genes: (WP_009891405.1 or QAC_RS0215365) or QAC_RS0206585

Bile acid synthesis
1. Alcohol Dehydrogenase Bile Acid Biosynthesis (r0739)
   NAD+ + 5beta-cholestane-3alpha,7alpha,26-triol <=> H+ + NADH + 3alpha,7alpha-dihydroxy-5beta-cholestan-26-al  (cytosol)
   Genes: WP_009893327.1 or QAC_RS0214740 or WP_003440005.1 or QAC_RS0214950 or WP_009888114.1 or QAC_RS0215470 or QAC_RS0211775 or QAC_RS0202085